Pathway: Polyketide sugar unit biosynthesis - Klebsiella pneumoniae 30684/NJST258_2
KEGG pathway kps00523
Organism: Klebsiella pneumoniae 30684/NJST258_2 (Prokaryotes > Bacteria > Enterobacteria > Klebsiella)
Projected from a reference pathway through KEGG orthologs, so not all of it need apply to this organism.
Class: Metabolism > Metabolism of terpenoids and polyketides

## dTDP-L-Rha biosynthesis, Glc-1P => dTDP-L-Rha (module M00793, complete in this genome)
1. D-Glucose 1-phosphate => dTDP-glucose. dTTP + D-Glucose 1-phosphate <=> Diphosphate + dTDP-glucose (R02328, EC 2.7.7.24). Catalysed by glucose-1-phosphate thymidylyltransferase: KPNJ2_01829, KPNJ2_05260.
2. dTDP-glucose => dTDP-4-oxo-6-deoxy-D-glucose. dTDP-glucose <=> dTDP-4-oxo-6-deoxy-D-glucose + H2O (R06513, EC 4.2.1.46). Catalysed by dTDP-glucose 4,6-dehydratase: KPNJ2_01828, KPNJ2_05261.
3. dTDP-4-oxo-6-deoxy-D-glucose <=> dTDP-4-dehydro-beta-L-rhamnose (R06514, EC 5.1.3.13). Catalysed by dTDP-4-dehydrorhamnose 3,5-epimerase: KPNJ2_01831.
4. dTDP-4-dehydro-beta-L-rhamnose => dTDP-L-rhamnose. dTDP-L-rhamnose + NADP+ <=> dTDP-4-dehydro-beta-L-rhamnose + NADPH + H+ (R02777, EC 1.1.1.133). Catalysed by dTDP-4-dehydrorhamnose reductase: KPNJ2_01830.

## Compounds on the reference map, across all species
D-Glucose 1-phosphate; dTDP-4-dehydro-beta-L-rhamnose; dTDP-glucose; dTDP-6-deoxy-beta-L-talose; dTDP-L-rhamnose; dTDP-4-amino-4,6-dideoxy-D-glucose; dTDP-D-glucuronate; dTDP-3,4-dioxo-2,6-dideoxy-D-glucose; dTDP-D-fucose; dTDP-4-dimethylamino-4,6-dideoxy-5-C-methyl-D-allose; dTDP-4-oxo-5-C-methyl-L-rhamnose; dTDP-4-amino-4,6-dideoxy-5-C-methyl-D-allose; dTDP-4-oxo-6-deoxy-D-glucose; dTDP-3-oxo-6-deoxy-D-glucose; dTDP-3-oxo-4,6-dideoxy-D-glucose; dTDP-3-amino-3,4,6-trideoxy-D-glucose; dTDP-D-desosamine; dTDP-6-deoxy-D-allose; dTDP-3-methyl-4-oxo-2,6-dideoxy-L-allose; dTDP-L-mycarose; Maltol; dTDP-L-megosamine; dTDP-L-olivose; dTDP-L-oleandrose; dTDP-4-oxo-2,6-dideoxy-D-glucose; dTDP-3-amino-3,6-dideoxy-D-glucose; dTDP-4-oxo-6-deoxy-D-allose; dTDP-4-oxo-2,6-dideoxy-L-mannose; dTDP-4-oxo-2,6-dideoxy-D-allose; dTDP-D-mycaminose; dTDP-3-amino-2,3,6-trideoxy-4-keto-D-glucose; dTDP-5-dimethyl-L-lyxose; dTDP-3-oxo-2,6-dideoxy-D-glucose; dTDP-2,6-dideoxy-D-kanosamine; dTDP-D-angolosamine; dTDP-4-oxo-2,3,6-trideoxy-D-glucose; dTDP-4-amino-2,3,4,6-tetradeoxy-D-glucose; dTDP-D-forosamine; dTDP-3-methyl-4-oxo-2,6-dideoxy-D-glucose; dTDP-3-amino-3,6-dideoxy-alpha-D-galactopyranose; dTDP-3-dimethylamino-3,6-dideoxy-alpha-D-galactopyranose; dTDP-3-dehydro-6-deoxy-alpha-D-galactopyranose; dTDP-3-acetamido-3,6-dideoxy-alpha-D-galactopyranose; dTDP-alpha-D-fucofuranose; dTDP-3-O-methyl-4-oxo-2,6-dideoxy-L-mannose; dTDP-3-N,N-dimethylamino-2,3,6-trideoxy-4-keto-D-glucose; dTDP-3-N,N-dimethylamino-4-oxo-2,3,6-trideoxy-L-allose; dTDP-4-hydroxyamino-4,6-dideoxy-alpha-D-glucose; dTDP-4-deoxy-4-thio-alpha-D-digitoxose; dTDP-3-O-methyl-beta-L-rhamnose; dTDP-4-oxo-alpha-D-xylose; dTDP-4-oxo-2-deoxy-alpha-D-pentos-2-ene; dTDP-4-oxo-2-deoxy-beta-L-xylose; dTDP-4-amino-2,4-dideoxy-beta-L-xylose; dTDP-4-methylamino-2,4-dideoxy-beta-L-xylose; dTDP-4-ethylamino-3-O-methyl-2,4-dideoxy-L-threo-pentopyranose; dTDP-3-methyl-4-oxo-alpha-D-ribopyranose; dTDP-madurosamine

## Modules complete in this genome
* dTDP-L-Rha biosynthesis, Glc-1P => dTDP-L-Rha (M00793)

## Related pathways
* Novobiocin biosynthesis; Amino sugar and nucleotide sugar metabolism; Streptomycin biosynthesis
